Path2Models BMID000000141919: Inositol phosphate metabolism
Organism: Ralstonia pickettii (strain 12J)
9 reactions and 11 genes.
The model assigns no subsystems; reactions are grouped by the KEGG pathway of their KEGG reaction, so a group may be only a fragment of its pathway. Arrows are two-way because the pipeline did not curate directions.

1. D-glyceraldehyde-3-phosphate aldose-ketose-isomerase (MNXR5115_i), EC 5.3.1.1
   glycerone phosphate <=> D-glyceraldehyde 3-phosphate  (intracellular)
   Genes: Rpic_2216 or MetaCyc_GH94_2247_MONOMER

2. 1D-myo-Inositol 4-phosphate phosphohydrolase (MNXR3547_i), EC 3.1.3.25
   H2O + 1D-myo-inositol 4-phosphate(2-) <=> myo-inositol + phosphate  (intracellular)
   Genes: Rpic_1001 or MetaCyc_GH94_1013_MONOMER

3. 1D-myo-Inositol 3-phosphate phosphohydrolase (MNXR3546_i), EC 3.1.3.25
   H2O + 1D-myo-inositol 3-phosphate(2-) <=> myo-inositol + phosphate  (intracellular)
   Genes: Rpic_1001 or MetaCyc_GH94_1013_MONOMER

4. 1D-myo-Inositol 1-phosphate phosphohydrolase (MNXR3542_i), EC 3.1.3.25
   H2O + 1D-myo-inositol 1-phosphate(2-) <=> myo-inositol + phosphate  (intracellular)
   Genes: Rpic_1001

5. 1-Phosphatidyl-D-myo-inositol inositolphosphohydrolase (MNXR15313_i), EC 3.1.4.3, 4.6.1.13
   H2O + a 1-phosphatidyl-1D-myo-inositol <=> 1,2-diacyl-sn-glycerol + 1D-myo-inositol 1-phosphate(2-)  (intracellular)
   Genes: Rpic_0175 or Rpic_3050 or Rpic_4613

6. 1-Phosphatidyl-1D-myo-inositol-4,5-bisphosphate inositoltrisphosphohydrolase (MNXR54751_i), EC 3.1.4.11
   H2O + 1-phosphatidyl-1D-myo-inositol 3,4-bisphosphate <=> H(+) + 1D-myo-inositol 1,4,5-trisphosphate + 1,2-diacyl-sn-glycerol  (intracellular)

7. 1D-myo-inositol-3-phosphate lyase (isomerizing) (MNXR60386_i), EC 5.5.1.4
   beta-D-glucose 6-phosphate(2-) <=> 1D-myo-inositol 3-phosphate(2-)  (intracellular)

8. 3-Oxopropanoate:NAD+ oxidoreductase (decarboxylating, CoA-acetylating) (MNXR3607_i), EC 1.2.1.-, 1.2.1.18, 1.2.1.27
   CoA + 3-oxopropanoate + NAD(+) <=> NADH(2-) + CO(2) + acetyl-CoA(4-)  (intracellular)
   Genes: Rpic_3975 or Rpic_4274 or MetaCyc_GH94_4033_MONOMER or MetaCyc_GH94_4332_MONOMER

9. 3-Oxopropanoate:NADP+ oxidoreductase (decarboxylating, CoA-acetylating) (MNXR5704_i), EC 1.2.1.-, 1.2.1.18
   CO(2) + acetyl-CoA(4-) + NADPH <=> CoA + 3-oxopropanoate + NADP(+)  (intracellular)
   Genes: Rpic_3975 or Rpic_4274